Peptide metabolism in Corynebacterium pseudodiphtheriticum DSM 44287
Subsystem of AGORA2 Corynebacterium pseudodiphtheriticum DSM 44287, a genome-scale metabolic model of Corynebacterium pseudodiphtheriticum DSM 44287, version 2.01. It holds 18 reactions and 4 genes.

- L-alanyl-L-aspartate + H2O ⇌ L-alanine + L-aspartate in the cytosol. Hydrolysis of L-alanyl-L-aspartate (EC 3.4.11.23), encoded by O146_RS0105200 or O146_RS0109590 or O146_RS0105845 or O146_RS0106855.
- L-alanyl-L-glutamine + H2O ⇌ L-alanine + L-glutamine in the cytosol. Hydrolysis of L-alanyl-L-glutamine (EC 3.4.11.23), encoded by O146_RS0105200 or O146_RS0109590 or O146_RS0105845 or O146_RS0106855.
- L-alanyl-L-glutamate + H2O ⇌ L-alanine + L-glutamate in the cytosol. Hydrolysis of L-alanyl-L-glutamate (EC 3.4.11.23), encoded by O146_RS0105200 or O146_RS0109590 or O146_RS0105845 or O146_RS0106855.
- L-alanylglycine + H2O ⇌ L-alanine + Glycine in the cytosol. Hydrolysis of L-alanylglycine (EC 3.4.11.23), encoded by O146_RS0105200 or O146_RS0109590 or O146_RS0105845 or O146_RS0106855.
- L-alanyl-L-histidine + H2O ⇌ L-alanine + L-histidine in the cytosol. Hydrolysis of L-alanyl-L-histidine (EC 3.4.11.23), encoded by O146_RS0105200 or O146_RS0109590 or O146_RS0105845 or O146_RS0106855.
- L-alanyl-L-leucine + H2O ⇌ L-alanine + L-leucine in the cytosol. Hydrolysis of L-alanyl-L-leucine (EC 3.4.11.23), encoded by O146_RS0105200 or O146_RS0109590 or O146_RS0105845 or O146_RS0106855.
- L-alanyl-L-threonine + H2O ⇌ L-alanine + L-threonine in the cytosol. Hydrolysis of L-alanyl-L-threonine (EC 3.4.11.23), encoded by O146_RS0105200 or O146_RS0109590 or O146_RS0105845 or O146_RS0106855.
- H2O + L-methionyl-L-alanine ⇌ L-alanine + L-methionine in the cytosol. Hydrolysis of L-methionyl-L-alanine (EC 3.4.11.23), encoded by O146_RS0105200 or O146_RS0109590 or O146_RS0105845 or O146_RS0106855.
- Glycyl-L-methionine + H2O ⇌ Glycine + L-methionine in the cytosol. Hydrolysis of Glycyl-L-methionine (EC 3.4.11.23), encoded by O146_RS0105200 or O146_RS0109590 or O146_RS0105845 or O146_RS0106855.
- Glycyl-L-asparagine + H2O ⇌ L-asparagine + Glycine in the cytosol. Hydrolysis of Glycyl-L-asparagine (EC 3.4.11.23), encoded by O146_RS0105200 or O146_RS0109590 or O146_RS0105845 or O146_RS0106855.
- Glycyl-L-aspartate + H2O ⇌ L-aspartate + Glycine in the cytosol. Hydrolysis of Glycyl-L-aspartate (EC 3.4.11.23), encoded by O146_RS0105200 or O146_RS0109590 or O146_RS0105845 or O146_RS0106855.
- Glycyl-L-glutamine + H2O ⇌ L-glutamine + Glycine in the cytosol. Hydrolysis of Glycyl-L-glutamine (EC 3.4.11.23), encoded by O146_RS0105200 or O146_RS0109590 or O146_RS0105845 or O146_RS0106855.
- Glycyl-L-glutamate + H2O ⇌ L-glutamate + Glycine in the cytosol. Hydrolysis of Glycyl-L-glutamate (EC 3.4.11.23), encoded by O146_RS0105200 or O146_RS0109590 or O146_RS0105845 or O146_RS0106855.
- Glycylleucine + H2O ⇌ Glycine + L-leucine in the cytosol. Hydrolysis of Glycylleucine (EC 3.4.11.2), encoded by O146_RS0105200 or O146_RS0109590 or O146_RS0105845 or O146_RS0106855.
- Glycylphenylalanine + H2O ⇌ Glycine + L-phenylalanine in the cytosol. Hydrolysis of Glycylphenylalanine (EC 3.4.11.2), encoded by O146_RS0105200 or O146_RS0109590 or O146_RS0105845 or O146_RS0106855.
- Glycylproline + H2O ⇌ Glycine + L-proline in the cytosol. Hydrolysis of Prolylglycine (EC 3.4.13.18), encoded by O146_RS0105200 or O146_RS0109590 or O146_RS0105845 or O146_RS0106855.
- Glycyl-L-tyrosine + H2O ⇌ Glycine + L-tyrosine in the cytosol. Hydrolysis of Glycyl-L-tyrosine (EC 3.4.11.23), encoded by O146_RS0105200 or O146_RS0109590 or O146_RS0105845 or O146_RS0106855.
- Gly-Cys + H2O → L-cysteine + Glycine in the cytosol. Gly-Cys aminopeptidase, encoded by O146_RS0105200 or O146_RS0109590 or O146_RS0105845 or O146_RS0106855.